Metabolic pathways - Amycolatopsis orientalis (part 8 of 10)
KEGG pathway aori01100
Organism: Amycolatopsis orientalis (Prokaryotes > Bacteria > Actinomycetota > Amycolatopsis)
Genes are placed on KEGG's reference pathway by orthology. The organism may not use every step.

Further reactions:
  Deoxyadenosine <=> Adenine. Deoxyadenosine + Orthophosphate <=> Adenine + 2-Deoxy-D-ribose 1-phosphate (R02557, EC 2.4.2.1). Catalysed by purine-nucleoside phosphorylase: SD37_36725.
  Methanesulfonic acid <=> Sulfite. Methanesulfonic acid + Reduced FMN + Oxygen <=> FMN + Sulfite + H2O + Formaldehyde (R10206, EC 1.14.14.34, 1.14.14.5). Catalysed by FMN reductase: SD37_02375, SD37_34730; alkanesulfonate monooxygenase: SD37_01405, SD37_18925.
  L-Methionine <=> Methanethiol. L-Methionine + H2O <=> Methanethiol + Ammonia + 2-Oxobutanoate (R00654, EC 4.4.1.11). Catalysed by methionine-gamma-lyase: SD37_07810.
  Cob(I)yrinate a,c diamide <=> Adenosyl cobyrinate a,c diamide. Cob(I)yrinate a,c diamide + ATP <=> Adenosyl cobyrinate a,c diamide + Triphosphate (R05220, EC 2.5.1.17). Catalysed by cob(I)alamin adenosyltransferase: SD37_07660; cob(I)alamin adenosyltransferase: SD37_32755.
  1-(5'-Phosphoribosyl)-5-amino-4-imidazolecarboxamide <=> 5-Amino-4-imidazolecarboxyamide. 1-(5'-Phosphoribosyl)-5-amino-4-imidazolecarboxamide + Diphosphate <=> 5-Amino-4-imidazolecarboxyamide + 5-Phospho-alpha-D-ribose 1-diphosphate (R04378, EC 2.4.2.7). Catalysed by adenine phosphoribosyltransferase: SD37_22615.
  Hypoxanthine <=> Deoxyinosine. Deoxyinosine + Orthophosphate <=> Hypoxanthine + 2-Deoxy-D-ribose 1-phosphate (R02748, EC 2.4.2.1). Catalysed by purine-nucleoside phosphorylase: SD37_36725.
  IMP <=> Hypoxanthine. IMP + Diphosphate <=> Hypoxanthine + 5-Phospho-alpha-D-ribose 1-diphosphate (R01132, EC 2.4.2.8). Catalysed by hypoxanthine phosphoribosyltransferase: SD37_02890.
  IMP <=> GMP. IMP + Ammonia + NADP+ <=> GMP + NADPH + H+ (R01134, EC 1.7.1.7). Catalysed by GMP reductase: SD37_06210.
  Dimethylallyl diphosphate <=> tRNA containing 6-isopentenyladenosine. Dimethylallyl diphosphate + tRNA adenine <=> Diphosphate + tRNA containing 6-isopentenyladenosine (R01122, EC 2.5.1.75). Catalysed by tRNA dimethylallyltransferase: SD37_12795.
  3-Methyl-2-oxobutanoic acid <=> L-Valine. L-Valine + H2O + NAD+ <=> 3-Methyl-2-oxobutanoic acid + Ammonia + NADH + H+ (R01434, EC 1.4.1.23). Catalysed by valine dehydrogenase (NAD+): SD37_32375.
  3-Methyl-2-oxobutanoic acid <=> [Dihydrolipoyllysine-residue (2-methylpropanoyl)transferase] S-(2-methylpropanoyl)dihydrolipoyllysine. 3-Methyl-2-oxobutanoic acid + Enzyme N6-(lipoyl)lysine <=> [Dihydrolipoyllysine-residue (2-methylpropanoyl)transferase] S-(2-methylpropanoyl)dihydrolipoyllysine + CO2 (R01701, EC 1.2.4.4). Catalysed by 2-oxoisovalerate dehydrogenase E1 component subunit alpha: SD37_00815, SD37_21390; 2-oxoisovalerate dehydrogenase E1 component subunit beta: SD37_00810, SD37_21395.
  2-Oxobutanoate <=> 2-(alpha-Hydroxypropyl)thiamine diphosphate. 2-Oxobutanoate + Thiamin diphosphate <=> 2-(alpha-Hydroxypropyl)thiamine diphosphate + CO2 (R10996, EC 1.2.4.4). Catalysed by 2-oxoisovalerate dehydrogenase E1 component subunit alpha: SD37_00815, SD37_21390; 2-oxoisovalerate dehydrogenase E1 component subunit beta: SD37_00810, SD37_21395.
  2-(alpha-Hydroxypropyl)thiamine diphosphate <=> Enzyme N6-(S-propyldihydrolipoyl)lysine. 2-(alpha-Hydroxypropyl)thiamine diphosphate + Enzyme N6-(lipoyl)lysine <=> Enzyme N6-(S-propyldihydrolipoyl)lysine + Thiamin diphosphate (R10997, EC 1.2.4.4). Catalysed by 2-oxoisovalerate dehydrogenase E1 component subunit alpha: SD37_00815, SD37_21390; 2-oxoisovalerate dehydrogenase E1 component subunit beta: SD37_00810, SD37_21395.
  (S)-3-Methyl-2-oxopentanoic acid <=> [Dihydrolipoyllysine-residue (2-methylpropanoyl)transferase] S-(2-methylbutanoyl)dihydrolipoyllysine. (S)-3-Methyl-2-oxopentanoic acid + Enzyme N6-(lipoyl)lysine <=> [Dihydrolipoyllysine-residue (2-methylpropanoyl)transferase] S-(2-methylbutanoyl)dihydrolipoyllysine + CO2 (R04225, EC 1.2.4.4). Catalysed by 2-oxoisovalerate dehydrogenase E1 component subunit alpha: SD37_00815, SD37_21390; 2-oxoisovalerate dehydrogenase E1 component subunit beta: SD37_00810, SD37_21395.
  (S)-2-Methylbutanoyl-CoA <=> [Dihydrolipoyllysine-residue (2-methylpropanoyl)transferase] S-(2-methylbutanoyl)dihydrolipoyllysine. (S)-2-Methylbutanoyl-CoA + Enzyme N6-(dihydrolipoyl)lysine <=> CoA + [Dihydrolipoyllysine-residue (2-methylpropanoyl)transferase] S-(2-methylbutanoyl)dihydrolipoyllysine (R03174, EC 2.3.1.168). Catalysed by 2-oxoisovalerate dehydrogenase E2 component (dihydrolipoyl transacylase): SD37_00805, SD37_21400.
  alpha-D-Glucose <=> D-Fructose (R00878, EC 5.3.1.5). Catalysed by xylose isomerase: SD37_21365.
  D-Fructose <=> D-Fructose 6-phosphate. ATP + D-Fructose <=> ADP + D-Fructose 6-phosphate (R00760, EC 2.7.1.4). Catalysed by fructokinase: SD37_04460.
  D-Fructose 1-phosphate <=> Glycerone phosphate. D-Fructose 1-phosphate <=> Glycerone phosphate + D-Glyceraldehyde (R02568, EC 4.1.2.13). Catalysed by fructose-bisphosphate aldolase, class II: SD37_01370, SD37_25540.
  D-Fructose 1-phosphate <=> D-Fructose 1,6-bisphosphate. ATP + D-Fructose 1-phosphate <=> ADP + D-Fructose 1,6-bisphosphate (R13203, EC 2.7.1.56). Catalysed by 1-phosphofructokinase: SD37_17250.
  alpha-D-Glucose <=> beta-D-Glucose (R01602, EC 5.1.3.3). Catalysed by aldose 1-epimerase: SD37_04430.
  beta-D-Glucose <=> beta-D-Glucose 6-phosphate. ATP + beta-D-Glucose <=> ADP + beta-D-Glucose 6-phosphate (R01600, EC 2.7.1.2). Catalysed by glucokinase: SD37_13135, SD37_32695.
  beta-D-Glucose <=> beta-D-Glucose 6-phosphate. Polyphosphate + beta-D-Glucose <=> Polyphosphate + beta-D-Glucose 6-phosphate (R02187, EC 2.7.1.63). Catalysed by polyphosphate glucokinase: SD37_13990.
  alpha-D-Glucose <=> Dextrin. Dextrin + H2O <=> D-Glucose + Dextrin (R01791, EC 3.2.1.3). Catalysed by glucoamylase: SD37_03695, SD37_23095.
  alpha-D-Glucose 6-phosphate <=> alpha-D-Glucose. Protein N(pi)-phospho-L-histidine + D-Glucose <=> Protein histidine + alpha-D-Glucose 6-phosphate (R02738, EC 2.7.1.199). Catalysed by sugar PTS system EIIA component: SD37_14630.
  CTP <=> CMP. CTP + H2O <=> CMP + Diphosphate (R00515, EC 3.6.1.9, 3.6.1.-). Catalysed by nucleoside triphosphate diphosphatase: SD37_10510; nucleoside triphosphate pyrophosphatase: SD37_36585.
  CMP <=> Cytidine. CMP + H2O <=> Cytidine + Orthophosphate (R00511, EC 3.1.3.5). Catalysed by 5'-nucleotidase: SD37_00990; 5'-nucleotidase: SD37_03980; 5'/3'-nucleotidase: SD37_17255.
  Cytidine <=> Uridine. Cytidine + H2O <=> Uridine + Ammonia (R01878, EC 3.5.4.5). Catalysed by cytidine deaminase: SD37_36915.
  Uracil <=> Cytosine. Cytosine + H2O <=> Uracil + Ammonia (R00974, EC 3.5.4.1). Catalysed by cytosine/creatinine deaminase: SD37_15395.
  Uracil <=> Pseudouridine 5'-phosphate. Uracil + D-Ribose 5-phosphate <=> Pseudouridine 5'-phosphate + H2O (R01055, EC 4.2.1.70). Catalysed by pseudouridylate synthase: SD37_13840.
  CDP <=> CMP. ATP + CMP <=> ADP + CDP (R00512, EC 2.7.4.25). Catalysed by CMP/dCMP kinase: SD37_21885, SD37_24710.
  dCTP <=> dUTP. dCTP + H2O <=> dUTP + Ammonia (R02325, EC 3.5.4.13). Catalysed by dCTP deaminase: SD37_01045.
  dUDP <=> dUMP. ATP + dUMP <=> ADP + dUDP (R02098, EC 2.7.4.9). Catalysed by dTMP kinase: SD37_02775, SD37_06595, SD37_17395.
  L-Lysine <=> (3S)-3,6-Diaminohexanoate (R00461, EC 5.4.3.2). Catalysed by lysine 2,3-aminomutase: SD37_20465.
  (S)-5-Amino-3-oxohexanoic acid <=> L-3-Aminobutyryl-CoA. (S)-5-Amino-3-oxohexanoic acid + Acetyl-CoA <=> L-3-Aminobutyryl-CoA + Acetoacetate (R10564, EC 2.3.1.247). Catalysed by 3-keto-5-aminohexanoate cleavage enzyme: SD37_10400.
  D-Proline <=> 1-Pyrroline-2-carboxylate. D-Proline + Oxygen <=> 1-Pyrroline-2-carboxylate + Hydrogen peroxide (R02894, EC 1.4.3.3). Catalysed by D-amino-acid oxidase: SD37_14420.
  Cadaverine <=> 5-Aminopentanal. Cadaverine + H2O + Oxygen <=> 5-Aminopentanal + Ammonia + Hydrogen peroxide (R06740, EC 1.4.3.21). Catalysed by primary-amine oxidase: SD37_18405.
  L-Serine <=> D-Serine (R00589, EC 5.1.1.10). Catalysed by amino-acid racemase: SD37_07955.
  L-Serine <=> Dehydroalanine. L-Serine <=> Dehydroalanine + H2O (R00590, EC 4.3.1.17). Catalysed by L-serine dehydratase: SD37_29680.
  L-Serine <=> L-Cysteine. L-Serine + Hydrogen sulfide <=> L-Cysteine + H2O (R00891, EC 4.2.1.22). Catalysed by cystathionine beta-synthase: SD37_06025.
  L-Serine <=> 5,10-Methylenetetrahydromethanopterin. L-Serine + 5,6,7,8-Tetrahydromethanopterin <=> 5,10-Methylenetetrahydromethanopterin + Glycine + H2O (R09099, EC 2.1.2.1). Catalysed by glycine hydroxymethyltransferase: glyA, SD37_29690.
  D-Glycerate <=> 2-Hydroxy-3-oxopropanoate. D-Glycerate + NAD+ <=> 2-Hydroxy-3-oxopropanoate + NADH + H+ (R01745, EC 1.1.1.60). Catalysed by 2-hydroxy-3-oxopropionate reductase: SD37_22405.
  D-Glycerate <=> 2-Hydroxy-3-oxopropanoate. D-Glycerate + NADP+ <=> 2-Hydroxy-3-oxopropanoate + NADPH + H+ (R01747, EC 1.1.1.60). Catalysed by 2-hydroxy-3-oxopropionate reductase: SD37_22405.
  Chitin <=> N-Acetyl-D-glucosamine. Chitin + H2O <=> N-Acetyl-D-glucosamine + Chitin (R01206, EC 3.2.1.14). Catalysed by chitinase: SD37_08310, SD37_13205, SD37_14520, SD37_15385, SD37_18800.
  Chitosan <=> D-Glucosaminide. Chitosan + H2O <=> D-Glucosaminide + Chitosan (R02833, EC 3.2.1.132). Catalysed by chitosanase: SD37_32500.
  Chitin <=> Chitobiose. Chitin + H2O <=> Chitobiose + Chitin (R02334, EC 3.2.1.14). Catalysed by chitinase: SD37_08310, SD37_13205, SD37_14520, SD37_15385, SD37_18800.
  Chitobiose <=> N-Acetyl-D-glucosamine. Chitobiose + H2O <=> 2 N-Acetyl-D-glucosamine (R00022, EC 3.2.1.52). Catalysed by beta-N-acetylhexosaminidase: SD37_02670, SD37_05955, SD37_34545; hexosaminidase: SD37_05450, SD37_25040, SD37_31035.
  Uroporphyrinogen I <=> Coproporphyrinogen I. Uroporphyrinogen I <=> Coproporphyrinogen I + 4 CO2 (R04972, EC 4.1.1.37). Catalysed by uroporphyrinogen decarboxylase: SD37_14245.
  Protoporphyrin <=> Magnesium protoporphyrin. ATP + Protoporphyrin + Magnesium cation + H2O <=> ADP + Orthophosphate + Magnesium protoporphyrin + 2 H+ (R03877, EC 6.6.1.1). Catalysed by magnesium chelatase subunit D: SD37_32760; magnesium chelatase subunit I: SD37_19450.
  Heme <=> Heme O. Heme + H2O + trans,trans-Farnesyl diphosphate <=> Heme O + Diphosphate (R07411, EC 2.5.1.141). Catalysed by heme o synthase: SD37_15025.
  Heme O <=> Heme A. Heme O + H2O + 2 Acceptor <=> Heme A + 2 Reduced acceptor (R07412, EC 1.17.99.9). Catalysed by heme a synthase: SD37_15065.
  Heme <=> Biliverdin. Heme + 6 Reduced ferredoxin + 3 Oxygen + 6 H+ <=> Biliverdin + Fe2+ + CO + 6 Oxidized ferredoxin + 3 H2O (R11579, EC 1.14.15.20). Catalysed by heme oxygenase (biliverdin-producing, ferredoxin): SD37_04115.
  Hydroxyproline <=> L-1-Pyrroline-3-hydroxy-5-carboxylate. Hydroxyproline + NAD+ <=> L-1-Pyrroline-3-hydroxy-5-carboxylate + NADH + H+ (R03291, EC 1.5.1.2). Catalysed by pyrroline-5-carboxylate reductase: SD37_20370, SD37_38880.
  Hydroxyproline <=> L-1-Pyrroline-3-hydroxy-5-carboxylate. Hydroxyproline + NADP+ <=> L-1-Pyrroline-3-hydroxy-5-carboxylate + NADPH + H+ (R03293, EC 1.5.1.2). Catalysed by pyrroline-5-carboxylate reductase: SD37_20370, SD37_38880.
  L-Proline <=> D-Proline (R01255, EC 5.1.1.4). Catalysed by proline racemase: SD37_18550.
  UMP <=> UTP. UTP + H2O <=> UMP + Diphosphate (R00662, EC 3.6.1.9, 3.6.1.-). Catalysed by nucleoside triphosphate diphosphatase: SD37_10510; nucleoside triphosphate pyrophosphatase: SD37_36585.
  UMP <=> Uridine. UMP + H2O <=> Uridine + Orthophosphate (R00963, EC 3.1.3.5). Catalysed by 5'-nucleotidase: SD37_00990; 5'-nucleotidase: SD37_03980; 5'/3'-nucleotidase: SD37_17255.
  UMP <=> Uracil. UMP + Diphosphate <=> Uracil + 5-Phospho-alpha-D-ribose 1-diphosphate (R00966, EC 2.4.2.9). Catalysed by uracil phosphoribosyltransferase: SD37_36795; pyrimidine operon attenuation protein / uracil phosphoribosyltransferase: SD37_14720.
  Thiamin diphosphate <=> Thiamin monophosphate. Thiamin diphosphate + H2O <=> Thiamin monophosphate + Orthophosphate (R00615, EC 3.6.1.-). Catalysed by ribosome biogenesis GTPase / thiamine phosphate phosphatase: SD37_06705.
  Thiamin diphosphate <=> Thiamin triphosphate. Thiamin diphosphate + ADP <=> Thiamin triphosphate + AMP (R11319, EC 2.7.4.3). Catalysed by adenylate kinase: SD37_37765.
  1-Phosphatidyl-D-myo-inositol <=> Inositol 1-phosphate. 1-Phosphatidyl-D-myo-inositol + H2O <=> Inositol 1-phosphate + 1,2-Diacyl-sn-glycerol (R03332, EC 3.1.4.3). Catalysed by phospholipase C: SD37_14535, SD37_33855.
  Inositol 1-phosphate <=> myo-Inositol. Inositol 1-phosphate + H2O <=> myo-Inositol + Orthophosphate (R01185, EC 3.1.3.25). Catalysed by myo-inositol-1(or 4)-monophosphatase: SD37_13995, SD37_34580, SD37_38655.
  myo-Inositol <=> 2,4,6/3,5-Pentahydroxycyclohexanone. myo-Inositol + NAD+ <=> 2,4,6/3,5-Pentahydroxycyclohexanone + NADH + H+ (R01183, EC 1.1.1.18). Catalysed by myo-inositol 2-dehydrogenase / D-chiro-inositol 1-dehydrogenase: SD37_29355.
  2,4,6/3,5-Pentahydroxycyclohexanone <=> 3D-3,5/4-Trihydroxycyclohexane-1,2-dione. 2,4,6/3,5-Pentahydroxycyclohexanone <=> 3D-3,5/4-Trihydroxycyclohexane-1,2-dione + H2O (R02782, EC 4.2.1.44). Catalysed by inosose dehydratase: SD37_29365.
  3D-3,5/4-Trihydroxycyclohexane-1,2-dione <=> 5-Deoxy-D-glucuronate. 3D-3,5/4-Trihydroxycyclohexane-1,2-dione + H2O <=> 5-Deoxy-D-glucuronate (R08603, EC 3.7.1.22). Catalysed by 3D-(3,5/4)-trihydroxycyclohexane-1,2-dione acylhydrolase (decyclizing): SD37_29395.
  5-Deoxy-D-glucuronate <=> 2-Deoxy-5-keto-D-gluconic acid (R08503, EC 5.3.1.30). Catalysed by 5-deoxy-glucuronate isomerase: SD37_29390.
  1-Phosphatidyl-D-myo-inositol <=> Phosphatidyl-myo-inositol monomannoside. GDP-D-mannose + 1-Phosphatidyl-D-myo-inositol <=> GDP + Phosphatidyl-myo-inositol monomannoside (R12038, EC 2.4.1.345). Catalysed by phosphatidyl-myo-inositol alpha-mannosyltransferase: SD37_22790.
  Phosphatidyl-myo-inositol monomannoside <=> Triacylated phosphatidyl-myo-inositol monomannoside. Acyl-CoA + Phosphatidyl-myo-inositol monomannoside <=> CoA + Triacylated phosphatidyl-myo-inositol monomannoside (R12039, EC 2.3.1.265). Catalysed by phosphatidylinositol dimannoside acyltransferase: SD37_22795.
  Triacylated phosphatidyl-myo-inositol monomannoside <=> Triacylated phosphatidyl-myo-inositol dimannoside. GDP-D-mannose + Triacylated phosphatidyl-myo-inositol monomannoside <=> GDP + Triacylated phosphatidyl-myo-inositol dimannoside (R12041, EC 2.4.1.346). Catalysed by phosphatidyl-myo-inositol dimannoside synthase: SD37_27915.
  Triacylated phosphatidyl-myo-inositol dimannoside <=> Triacylated phosphatidyl-myo-inositol trimannoside. GDP-D-mannose + Triacylated phosphatidyl-myo-inositol dimannoside <=> GDP + Triacylated phosphatidyl-myo-inositol trimannoside (R11994, EC 2.4.1.-). Catalysed by alpha-1,6-mannosyltransferase: SD37_38645.
  Phosphatidyl-myo-inositol monomannoside <=> Phosphatidyl-myo-inositol dimannoside. GDP-D-mannose + Phosphatidyl-myo-inositol monomannoside <=> GDP + Phosphatidyl-myo-inositol dimannoside (R12040, EC 2.4.1.346). Catalysed by phosphatidyl-myo-inositol dimannoside synthase: SD37_27915.
  Phosphatidyl-myo-inositol dimannoside <=> Triacylated phosphatidyl-myo-inositol dimannoside. Acyl-CoA + Phosphatidyl-myo-inositol dimannoside <=> CoA + Triacylated phosphatidyl-myo-inositol dimannoside (R12042, EC 2.3.1.265). Catalysed by phosphatidylinositol dimannoside acyltransferase: SD37_22795.
  Menaquinone <=> Menaquinol. Menaquinone + H+ + NADH <=> Menaquinol + NAD+ (R02964, EC 1.6.5.2). Catalysed by NAD(P)H dehydrogenase (quinone): SD37_36515; NAD(P)H dehydrogenase (quinone): SD37_12275.
  4-Hydroxybenzoate <=> 4-Hydroxybenzaldehyde. 4-Hydroxybenzaldehyde + NAD+ + H2O <=> 4-Hydroxybenzoate + NADH + H+ (R01293, EC 1.2.1.28). Catalysed by benzaldehyde dehydrogenase (NAD): SD37_36625.
  4-Hydroxybenzoate <=> 3,4-Dihydroxybenzoate. 4-Hydroxybenzoate + Oxygen + NADPH + H+ <=> 3,4-Dihydroxybenzoate + NADP+ + H2O (R01298, EC 1.14.13.2). Catalysed by p-hydroxybenzoate 3-monooxygenase: SD37_18180, SD37_34660.
  2-Polyprenyl-6-methoxy-1,4-benzoquinone <=> 2-Polyprenyl-3-methyl-6-methoxy-1,4-benzoquinone. 2-Polyprenyl-6-methoxy-1,4-benzoquinone + S-Adenosyl-L-methionine <=> 2-Polyprenyl-3-methyl-6-methoxy-1,4-benzoquinone + S-Adenosyl-L-homocysteine (R08774). Catalysed by demethylmenaquinone methyltransferase / 2-methoxy-6-polyprenyl-1,4-benzoquinol methylase: SD37_38635.
  Links Ubiquinol and Ubiquinone. 2 Ubiquinol + Oxygen + 4 H+ <=> 2 Ubiquinone + 2 H2O + 4 H+ (R11325, EC 7.1.1.7). Catalysed by cytochrome bd ubiquinol oxidase subunit I: SD37_36010, SD37_41015; cytochrome bd ubiquinol oxidase subunit II: SD37_36015, SD37_41010.
  L-Homocysteine <=> L-Methionine. S-Methyl-L-methionine + L-Homocysteine <=> 2 L-Methionine (R11063, EC 2.1.1.10). Catalysed by homocysteine S-methyltransferase: SD37_22745.
  meso-2,6-Diaminoheptanedioate <=> UDP-N-acetylmuramoyl-L-alanyl-gamma-D-glutamyl-meso-2,6-diaminopimelate. ATP + UDP-N-acetylmuramoyl-L-alanyl-D-glutamate + meso-2,6-Diaminoheptanedioate <=> ADP + Orthophosphate + UDP-N-acetylmuramoyl-L-alanyl-gamma-D-glutamyl-meso-2,6-diaminopimelate (R02788, EC 6.3.2.13). Catalysed by UDP-N-acetylmuramoyl-L-alanyl-D-glutamate--2,6-diaminopimelate ligase: SD37_12490.
  UDP-N-acetylmuramoyl-L-alanyl-gamma-D-glutamyl-meso-2,6-diaminopimelate <=> UDP-N-acetylmuramoyl-L-alanyl-D-glutamyl-6-carboxy-L-lysyl-D-alanyl-D-alanine. ATP + UDP-N-acetylmuramoyl-L-alanyl-gamma-D-glutamyl-meso-2,6-diaminopimelate + D-Alanyl-D-alanine <=> ADP + Orthophosphate + UDP-N-acetylmuramoyl-L-alanyl-D-glutamyl-6-carboxy-L-lysyl-D-alanyl-D-alanine (R04617, EC 6.3.2.10). Catalysed by UDP-N-acetylmuramoyl-tripeptide--D-alanyl-D-alanine ligase: SD37_12495.
  UDP-N-acetylmuramoyl-L-alanyl-D-glutamyl-6-carboxy-L-lysyl-D-alanyl-D-alanine <=> Undecaprenyl-diphospho-N-acetylmuramoyl-L-alanyl-D-glutamyl-meso-2,6-diaminopimeloyl-D-alanyl-D-alanine. UDP-N-acetylmuramoyl-L-alanyl-D-glutamyl-6-carboxy-L-lysyl-D-alanyl-D-alanine + di-trans,poly-cis-Undecaprenyl phosphate <=> UMP + Undecaprenyl-diphospho-N-acetylmuramoyl-L-alanyl-D-glutamyl-meso-2,6-diaminopimeloyl-D-alanyl-D-alanine (R05630, EC 2.7.8.13). Catalysed by phospho-N-acetylmuramoyl-pentapeptide-transferase: SD37_12500.
  Undecaprenyl-diphospho-N-acetylmuramoyl-L-alanyl-D-glutamyl-meso-2,6-diaminopimeloyl-D-alanyl-D-alanine <=> Undecaprenyl-diphospho-N-acetylmuramoyl-(N-acetylglucosamine)-L-alanyl-D-glutamyl-meso-2,6-diaminopimeloyl-D-alanyl-D-alanine. Undecaprenyl-diphospho-N-acetylmuramoyl-L-alanyl-D-glutamyl-meso-2,6-diaminopimeloyl-D-alanyl-D-alanine + UDP-N-acetyl-alpha-D-glucosamine <=> Undecaprenyl-diphospho-N-acetylmuramoyl-(N-acetylglucosamine)-L-alanyl-D-glutamyl-meso-2,6-diaminopimeloyl-D-alanyl-D-alanine + UDP (R05032, EC 2.4.1.227). Catalysed by UDP-N-acetylglucosamine--N-acetylmuramyl-(pentapeptide) pyrophosphoryl-undecaprenol N-acetylglucosamine transferase: SD37_12515.
  UDP-glucose <=> D-Glucose 1-phosphate. UDP-glucose + H2O <=> UMP + D-Glucose 1-phosphate (R00287, EC 3.6.1.9). Catalysed by nucleoside triphosphate diphosphatase: SD37_10510.
  Sucrose <=> D-Glucose + D-Fructose. Sucrose + H2O <=> D-Fructose + D-Glucose (R00801, EC 3.2.1.20). Catalysed by alpha-glucosidase: SD37_31580.
  UDP-glucose <=> alpha,alpha'-Trehalose 6-phosphate. UDP-glucose + alpha-D-Glucose 6-phosphate <=> UDP + alpha,alpha'-Trehalose 6-phosphate (R02737, EC 2.4.1.15). Catalysed by trehalose 6-phosphate synthase: SD37_03310, SD37_26880.
  Cellulose <=> Cellobiose. Cellulose + H2O <=> Cellulose + Cellobiose (R02886, EC 3.2.1.91). Catalysed by cellulose 1,4-beta-cellobiosidase: SD37_21775.
  Cellobiose <=> D-Glucose. Cellobiose + H2O <=> 2 D-Glucose (R00306, EC 3.2.1.21). Catalysed by beta-glucosidase: SD37_23490, SD37_23495, SD37_24025, SD37_36580; beta-glucosidase: SD37_10030, SD37_17890, SD37_21695, SD37_22115, SD37_25915, SD37_41415.
  Cellulose <=> Cellodextrin. Cellulose + H2O <=> Cellulose + Cellodextrin (R11307, EC 3.2.1.4). Catalysed by endoglucanase: SD37_03290, SD37_09915, SD37_17825, SD37_19870, SD37_20605, SD37_21965, SD37_26450, SD37_27170, SD37_36050.
  Cellodextrin <=> Cellobiose. Cellodextrin + (n-2) H2O <=> (n-2) D-Glucose + Cellobiose (R02887, EC 3.2.1.21). Catalysed by beta-glucosidase: SD37_23490, SD37_23495, SD37_24025, SD37_36580; beta-glucosidase: SD37_10030, SD37_17890, SD37_21695, SD37_22115, SD37_25915, SD37_41415.
  Cellodextrin <=> Cellobiose (R11308, EC 3.2.1.4, 3.2.1.91). Catalysed by endoglucanase: SD37_03290, SD37_09915, SD37_17825, SD37_19870, SD37_20605, SD37_21965, SD37_26450, SD37_27170, SD37_36050; cellulose 1,4-beta-cellobiosidase: SD37_21775.
  beta-D-Glucoside <=> D-Glucose. beta-D-Glucoside + H2O <=> D-Glucose + ROH (R03527, EC 3.2.1.21). Catalysed by beta-glucosidase: SD37_23490, SD37_23495, SD37_24025, SD37_36580; beta-glucosidase: SD37_10030, SD37_17890, SD37_21695, SD37_22115, SD37_25915, SD37_41415.
  D-Glucuronolactone <=> D-Glucarate. D-Glucuronolactone + NAD+ + 2 H2O <=> D-Glucarate + NADH + H+ (R02957, EC 1.2.1.3). Catalysed by aldehyde dehydrogenase (NAD+): SD37_09460, SD37_20705, SD37_36820.
  D-Glucarate <=> 5-Dehydro-4-deoxy-D-glucarate. D-Glucarate <=> 5-Dehydro-4-deoxy-D-glucarate + H2O (R02752, EC 4.2.1.40). Catalysed by glucarate dehydratase: SD37_24620.
  5-Dehydro-4-deoxy-D-glucarate <=> 2,5-Dioxopentanoate. 5-Dehydro-4-deoxy-D-glucarate <=> 2,5-Dioxopentanoate + H2O + CO2 (R02279, EC 4.2.1.41). Catalysed by 5-dehydro-4-deoxyglucarate dehydratase: SD37_24625.
  D-Glucarate <=> 2-Dehydro-3-deoxy-D-glucarate. D-Glucarate <=> 2-Dehydro-3-deoxy-D-glucarate + H2O (R08056, EC 4.2.1.40). Catalysed by glucarate dehydratase: SD37_24620.
  L-Xylulose <=> L-Xylulose 1-phosphate. ATP + L-Xylulose <=> ADP + L-Xylulose 1-phosphate (R01902, EC 2.7.1.5). Catalysed by rhamnulokinase: SD37_16570.
  L-Arabinose <=> L-Ribulose (R01761, EC 5.3.1.4). Catalysed by L-arabinose isomerase: SD37_22045.
  O-Succinyl-L-homoserine <=> 2-Oxobutanoate. O-Succinyl-L-homoserine + H2O <=> 2-Oxobutanoate + Succinate + Ammonia (R00999, EC 2.5.1.48). Catalysed by cystathionine gamma-synthase: SD37_06050, SD37_41545.
  O-Succinyl-L-homoserine <=> L-Homocysteine. O-Succinyl-L-homoserine + Hydrogen sulfide <=> L-Homocysteine + Succinate (R01288, EC 2.5.1.48). Catalysed by cystathionine gamma-synthase: SD37_06050, SD37_41545.
  Indole-3-acetaldehyde <=> Indole-3-acetate. Indole-3-acetaldehyde + NAD+ + H2O <=> Indole-3-acetate + NADH + H+ (R02678, EC 1.2.1.3). Catalysed by aldehyde dehydrogenase (NAD+): SD37_09460, SD37_20705, SD37_36820.
  (Indol-3-yl)acetamide <=> Indole-3-acetate. (Indol-3-yl)acetamide + H2O <=> Indole-3-acetate + Ammonia (R03096, EC 3.5.1.4). Catalysed by amidase: SD37_05970, SD37_15905, SD37_18670, amiE, SD37_35130, SD37_39115.
  3-Indoleacetonitrile <=> Indole-3-acetate. 3-Indoleacetonitrile + 2 H2O <=> Indole-3-acetate + Ammonia (R03093, EC 3.5.5.1). Catalysed by nitrilase: SD37_26430.
  Phenylacetyl-CoA <=> Phenylacetic acid. Phenylacetyl-CoA + H2O <=> Phenylacetic acid + CoA (R09840, EC 3.1.2.-). Catalysed by acyl-CoA thioesterase: SD37_32885.
  3,4-Dihydroxy-L-phenylalanine <=> L-Tyrosine. L-Tyrosine + Hydrogen peroxide <=> 3,4-Dihydroxy-L-phenylalanine + H2O (R12611, EC 1.11.2.6). Catalysed by L-tyrosine peroxygenase: SD37_10250.
  L-Formylkynurenine <=> Formylanthranilate. L-Formylkynurenine + H2O <=> Formylanthranilate + L-Alanine (R03936, EC 3.7.1.3). Catalysed by kynureninase: SD37_08180, SD37_32380.
  Anthranilate <=> L-Kynurenine. L-Kynurenine + H2O <=> Anthranilate + L-Alanine (R00987, EC 3.7.1.3). Catalysed by kynureninase: SD37_08180, SD37_32380.
  3-Hydroxyanthranilate <=> Cinnavalininate. 2 3-Hydroxyanthranilate + 4 Oxygen <=> Cinnavalininate + 2 Superoxide + 2 Hydrogen peroxide + 2 H+ (R02670, EC 1.11.1.21, 1.11.1.6). Catalysed by catalase: SD37_02360, SD37_16175; catalase-peroxidase: SD37_21875, SD37_30375.
  Nicotinate D-ribonucleotide <=> Nicotinate. Nicotinate D-ribonucleotide + Diphosphate + ADP + Orthophosphate <=> Nicotinate + 5-Phospho-alpha-D-ribose 1-diphosphate + ATP + H2O + H+ (R01724, EC 6.3.4.21). Catalysed by nicotinate phosphoribosyltransferase: SD37_07920.
  Nicotinate <=> Nicotinamide. Nicotinamide + H2O <=> Nicotinate + Ammonia (R01268, EC 3.5.1.19). Catalysed by nicotinamidase/pyrazinamidase: SD37_07915.
  Nicotinate D-ribonucleotide <=> Deamino-NAD+. Deamino-NAD+ + H2O <=> AMP + Nicotinate D-ribonucleotide (R03004, EC 3.6.1.22, 3.6.1.9). Catalysed by NAD+ diphosphatase: SD37_35475; nucleoside triphosphate diphosphatase: SD37_10510.
  Nicotinate D-ribonucleotide <=> Nicotinate D-ribonucleoside. Nicotinate D-ribonucleotide + H2O <=> Nicotinate D-ribonucleoside + Orthophosphate (R03346, EC 3.1.3.5). Catalysed by 5'-nucleotidase: SD37_00990; 5'-nucleotidase: SD37_03980; 5'/3'-nucleotidase: SD37_17255.
  Nicotinate D-ribonucleoside <=> Nicotinate. Nicotinate D-ribonucleoside + Orthophosphate <=> Nicotinate + alpha-D-Ribose 1-phosphate + H+ (R02295, EC 2.4.2.1). Catalysed by purine-nucleoside phosphorylase: SD37_36725.
  NAD+ <=> NADP+. ATP + NAD+ <=> ADP + NADP+ (R00104, EC 2.7.1.23). Catalysed by NAD+ kinase: SD37_24815.
  NAD+ <=> Nicotinamide. NAD+ + Histone N6-acetyl-L-lysine + H2O <=> Nicotinamide + Histone-L-lysine + O-Acetyl-ADP-ribose + H+ (R10633, EC 2.3.1.286). Catalysed by NAD-dependent protein deacetylase/lipoamidase: SD37_28245.
  NAD+ <=> Nicotinamide. NAD+ + Protein N6-acetyl-L-lysine + H2O <=> Nicotinamide + Protein lysine + O-Acetyl-ADP-ribose + H+ (R10634, EC 2.3.1.286). Catalysed by NAD-dependent protein deacetylase/lipoamidase: SD37_28245.
  NAD+ <=> NADP+. NADPH + NAD+ + H+ <=> NADP+ + NADH + H+ (R13176, EC 7.1.1.1). Catalysed by proton-translocating NAD(P)+ transhydrogenase subunit alpha: SD37_28485, SD37_28490; proton-translocating NAD(P)+ transhydrogenase subunit beta: SD37_28480.
  dGDP <=> dGTP. dGTP + Pyruvate <=> dGDP + Phosphoenolpyruvate (R01858, EC 2.7.1.40). Catalysed by pyruvate kinase: SD37_13215.
  dGDP <=> dGMP. ATP + dGMP <=> ADP + dGDP (R02090, EC 2.7.4.8). Catalysed by guanylate kinase: SD37_14760.
  dCDP <=> dCMP. ATP + dCMP <=> ADP + dCDP (R01665, EC 2.7.4.25). Catalysed by CMP/dCMP kinase: SD37_21885, SD37_24710.
  Links Enzyme N6-(lipoyl)lysine + 4-Methyl-2-oxopentanoate and [Dihydrolipoyllysine-residue (2-methylpropanoyl)transferase] S-(3-methylbutanoyl)dihydrolipoyllysine. 4-Methyl-2-oxopentanoate + Enzyme N6-(lipoyl)lysine <=> [Dihydrolipoyllysine-residue (2-methylpropanoyl)transferase] S-(3-methylbutanoyl)dihydrolipoyllysine + CO2 (R01702, EC 1.2.4.4). Catalysed by 2-oxoisovalerate dehydrogenase E1 component subunit alpha: SD37_00815, SD37_21390; 2-oxoisovalerate dehydrogenase E1 component subunit beta: SD37_00810, SD37_21395.
  GDP-mannose <=> GDP-D-mannuronate. GDP-mannose + H2O + 2 NAD+ <=> GDP-D-mannuronate + 2 NADH + 2 H+ (R00880, EC 1.1.1.132). Catalysed by GDP-mannose 6-dehydrogenase: SD37_38440.
  (Alginate)n <=> Oligouronide with 4-deoxy-alpha-L-erythro-hex-4-enopyranuronosyl group (R03706, EC 4.2.2.3). Catalysed by poly(beta-D-mannuronate) lyase: SD37_18030.
  1,4-beta-D-Mannan <=> D-Mannose. 1,4-beta-D-Mannan + (n-1) H2O <=> n D-Mannose (R01332, EC 3.2.1.78). Catalysed by mannan endo-1,4-beta-mannosidase: SD37_16955.
  L-Alanine <=> Pyruvate. L-Alanine + NAD+ + H2O <=> Pyruvate + Ammonia + NADH + H+ (R00396, EC 1.4.1.1). Catalysed by alanine dehydrogenase: SD37_06870.
  L-Alanine <=> D-Alanine (R00401, EC 5.1.1.1). Catalysed by alanine racemase: SD37_37545.
  L-Citrulline <=> L-Arginine. L-Arginine + H2O <=> L-Citrulline + Ammonia (R00552, EC 3.5.3.6). Catalysed by arginine deiminase: SD37_41080.
  N(omega)-Hydroxyarginine <=> Nitric oxide. 2 N(omega)-Hydroxyarginine + Reduced flavodoxin + 2 Oxygen <=> 2 L-Citrulline + 2 Nitric oxide + Oxidized flavodoxin + 2 H2O (R11713, EC 1.14.14.47). Catalysed by nitric-oxide synthase, bacterial: SD37_15645.
  4-Guanidinobutanamide <=> 4-Guanidinobutanoate. 4-Guanidinobutanamide + H2O <=> 4-Guanidinobutanoate + Ammonia (R03180, EC 3.5.1.4). Catalysed by amidase: SD37_05970, SD37_15905, SD37_18670, amiE, SD37_35130, SD37_39115.
  L-Arginine <=> D-Arginine (R00567, EC 5.1.1.10). Catalysed by amino-acid racemase: SD37_07955.
  D-Arginine <=> 5-Guanidino-2-oxopentanoate. D-Arginine + H2O + Oxygen <=> 5-Guanidino-2-oxopentanoate + Ammonia + Hydrogen peroxide (R02923, EC 1.4.3.3). Catalysed by D-amino-acid oxidase: SD37_14420.
  L-Arginine <=> N(omega)-Hydroxyarginine. 2 L-Arginine + 2 Reduced flavodoxin + 2 Oxygen <=> 2 N(omega)-Hydroxyarginine + 2 Oxidized flavodoxin + 2 H2O (R11712, EC 1.14.14.47). Catalysed by nitric-oxide synthase, bacterial: SD37_15645.
  L-Citrulline <=> L-Arginine. 2 L-Arginine + 3 Reduced flavodoxin + 4 Oxygen <=> 2 L-Citrulline + 2 Nitric oxide + 3 Oxidized flavodoxin + 4 H2O (R11711, EC 1.14.14.47). Catalysed by nitric-oxide synthase, bacterial: SD37_15645.
  Indole <=> L-Tryptophan. L-Serine + Indole <=> L-Tryptophan + H2O (R00674, EC 4.2.1.20). Catalysed by tryptophan synthase alpha chain: SD37_27515; tryptophan synthase beta chain: SD37_27520; tryptophan synthase beta chain: SD37_32540.
  3-Dehydroshikimate <=> Shikimate. Shikimate + NAD+ <=> 3-Dehydroshikimate + NADH + H+ (R06847, EC 1.1.1.24). Catalysed by quinate/shikimate dehydrogenase (NAD+): SD37_18145.
  Pyridoxal phosphate <=> Pyridoxamine phosphate. Pyridoxamine phosphate + H2O + Oxygen <=> Pyridoxal phosphate + Ammonia + Hydrogen peroxide (R00277, EC 1.4.3.5). Catalysed by pyridoxamine 5'-phosphate oxidase: SD37_04380, SD37_41700.
  D-Gluconic acid <=> D-Glucono-1,5-lactone. D-Glucono-1,5-lactone + H2O <=> D-Gluconic acid (R01519, EC 3.1.1.17). Catalysed by gluconolactonase: SD37_27720.
